Transport, Outer Membrane in Agrobacterium fabrum str C58
Subsystem of EMBL GEMs Agrobacterium fabrum str C58, a genome-scale metabolic model of Agrobacterium fabrum str C58. It holds 17 reactions and 2 genes.
The model file names no subsystems; reactions are grouped by the subsystem or pathway that their identifiers have in BiGG, VMH, KEGG or MetaCyc, so a group may be only a fragment of its pathway.

- 1,4-alpha-D-glucan [extracellular space] → 1,4-alpha-D-glucan [periplasm]. 1,4-alpha-D-glucan transport via diffusion (extracellular to periplasm) irreversible (EC 2.4.1.161), no gene assigned.
- 2-Dehydro-D-gluconate [extracellular space] ⇌ 2-Dehydro-D-gluconate [periplasm]. Ketogluconate transport via diffusion  extracellular to periplasm, no gene assigned.
- 3,4-Dihydroxy-trans-cinnamate [extracellular space] ⇌ 3,4-Dihydroxy-trans-cinnamate [periplasm]. DHCINM transport via diffusion  extracellular to periplasm, no gene assigned.
- 3-Methylbutanoic acid [extracellular space] ⇌ 3-Methylbutanoic acid [periplasm]. 3-methylbutanoic acid transport via diffusion (extracellular to periplasm), encoded by NP_355655.1.
- 4-Hydroxybenzaldehyde [extracellular space] ⇌ 4-Hydroxybenzaldehyde [periplasm]. 4-hydroxybenzaldehyde transport via diffusion (extracellular to periplasm), encoded by NP_355655.1.
- 4-Hydroxybenzoate [extracellular space] ⇌ 4-Hydroxybenzoate [periplasm]. 4-Hydroxybenzoate transport (extracellular), encoded by NP_355655.1.
- Butanol [extracellular space] ⇌ Butanol [periplasm]. Butanol transport via diffusion (extracellular to periplasm), encoded by NP_355655.1.
- Benzyl alcohol [periplasm] ⇌ Benzyl alcohol [extracellular space]. Benzyl alcohol transport via diffusion (extraorganism to periplasm), encoded by NP_355655.1.
- Benzoate [extracellular space] ⇌ Benzoate [periplasm]. Benzoate transport via diffusion (extracellular to periplasm), encoded by NP_355655.1.
- Chromate [extracellular space] ⇌ Chromate [periplasm]. Cromate transport via diffusion (extracellular to periplasm), encoded by NP_355655.1.
- Ferulate [extracellular space] ⇌ Ferulate [periplasm]. Ferulate transport via diffusion  extracellular to periplasm, no gene assigned.
- Guanine [extracellular space] ⇌ Guanine [periplasm]. Guanine transport via diffusion (extracellular to periplasm), encoded by NP_355655.1.
- 4-Hydroxyphenylacetate [extracellular space] ⇌ 4-Hydroxyphenylacetate [periplasm]. 4-hydroxyphenylacetate transport via diffusion (extracellular to periplasm), encoded by NP_396369.1.
- Isobutyrate [extracellular space] ⇌ Isobutyrate [periplasm]. Isobutyrate transport via diffusion (extracellular to periplasm), encoded by NP_355655.1.
- KDO(2)-lipid IV(A) [periplasm] → KDO(2)-lipid IV(A) [extracellular space]. KDO(2)-lipid IV A transport via vector (periplasm to extracellular), no gene assigned.
- Toluene [extracellular space] ⇌ Toluene [periplasm]. Toluene  outer membrane porin transport, encoded by NP_355655.1.
- Vanillate [extracellular space] ⇌ Vanillate [periplasm]. Vanillate transport via diffusion  extracellular to periplasm, no gene assigned.